Biosynthesis of ansamycins in Clostridiales genomosp. BVAB3 (strain UPII9-5)
Subsystem of Path2Models BMID000000141527, a genome-scale metabolic model of Clostridiales genomosp. BVAB3 (strain UPII9-5). It holds 1 reaction and 2 genes.
The model assigns no subsystems; reactions are grouped by the KEGG pathway of their KEGG reaction, so a group may be only a fragment of its pathway. Arrows are two-way because the pipeline did not curate directions.

1. sedoheptulose-7-phosphate:D-glyceraldehyde-3-phosphate glycolaldehydetransferase (MNXR60191_i), EC 2.2.1.-, 2.2.1.1
   sedoheptulose 7-phosphate(2-) + 1-deoxy-1-imino-D-erythrose 4-phosphate <-> 3-amino-3-deoxy-D-fructose 6-phosphate + D-ribose 5-phosphate  (intracellular)
   Genes: HMPREF0868_0013 or HMPREF0868_0014

Genes: HMPREF0868_0013, HMPREF0868_0014